Glycerophospholipid metabolism in Escherichia coli DEC12E (part 1 of 2)
Subsystem of AGORA2 Escherichia coli DEC12E, a genome-scale metabolic model of Escherichia coli DEC12E, version 2.01. It holds 203 reactions and 68 genes.

1. CDPcholine:1-alkenyl-2-acylglycerol cholinephosphotransferase
   1-Alkenyl-2-acylglycerol + CDPcholine <=> Choline plasmalogen + CMP + H+  (cytosol)
   Genes: WP_001297350.1

2. Acetyl-CoA:1-alkyl-sn-glycero-3-phosphate 2-O-acetyltransferase
   1-alkyl-sn-glycerol 3-phosphate(1-) + Acetyl-CoA + H+ <=> 2-Acetyl-1-alkyl-sn-glycero-3-phosphate + CoA  (cytosol)
   Genes: BE06_RS10700 or WP_000989414.1

3. 14-methyl-hexa-decanoyl-ACP[acyl-carrier-protein] transferase, EC 2.3.1.180
   14-methyl-hexa-decanoyl-ACP + CoA <=> acyl carrier protein + fa12coa,Anteiso-C17:0 CoA Anteisoheptadecanoyl-CoA  (cytosol)
   Genes: BE06_RS05605

4. 2-methylbutanoyl-CoA[acyl-carrier-protein] transferase, EC 2.3.1.180
   2-methylbutanoyl-CoA(4-) + acyl carrier protein <=> 2-methylbutanoyl-ACP,2-methylbutyryl-ACP + CoA  (cytosol)
   Genes: BE06_RS05605

5. 12-methyl-tetra-decanoyl-ACP[acyl-carrier-protein] transferase, EC 2.3.1.180
   12-methyl-tetra-decanoyl-ACP + CoA <=> acyl carrier protein + fa4coa,Anteiso-C15:0 CoA Anteisopentadecanoyl-CoA  (cytosol)
   Genes: BE06_RS05605

6. 2-methylpropionyl-CoA[acyl-carrier-protein] transferase, EC 2.3.1.180
   acyl carrier protein + isobutyryl-CoA(4-) <=> 2-methylpropionyl-ACP,isobutyryl-ACP + CoA  (cytosol)
   Genes: BE06_RS05605

7. 14-methyl-pentadecanoyl-ACP[acyl-carrier-protein] transferase, EC 2.3.1.180
   14-methyl-pentadecanoyl-ACP + CoA <=> acyl carrier protein + fa6coa,Iso-C16:0 CoA Isohexadecanoyl-CoA  (cytosol)
   Genes: BE06_RS05605

8. 15-methyl-hexa-decanoyl-ACP[acyl-carrier-protein] transferase, EC 2.3.1.180
   15-methyl-hexa-decanoyl-ACP + CoA <=> acyl carrier protein + fa11coa, Iso-C17:0 CoA Isoheptadecanoyl-CoA  (cytosol)
   Genes: BE06_RS05605

9. 13-methyl-tetra-decanoyl-ACP[acyl-carrier-protein] transferase, EC 2.3.1.180
   13-methyl-tetra-decanoyl-ACP + CoA <=> acyl carrier protein + fa3coa,Iso-C15:0 CoA Isopentadecanoyl-CoA  (cytosol)
   Genes: BE06_RS05605

10. 12-methyl-tridecanoyl-ACP[acyl-carrier-protein] transferase, EC 2.3.1.180
   12-methyl-tridecanoyl-ACP + CoA <=> acyl carrier protein + fa1coa,Iso-C14:0 CoA Isotetradecanoyl-CoA  (cytosol)
   Genes: BE06_RS05605

11. 3-methylbutanoyl-CoA[acyl-carrier-protein] transferase, EC 2.3.1.180
   acyl carrier protein + Isovaleryl-CoA <=> 3-methylbutanoyl-ACP,isovaleryl-ACP + CoA  (cytosol)
   Genes: BE06_RS05605

12. hexadecanoyl-ACP[acyl-carrier-protein] transferase, EC 2.3.1.180
   CoA + Palmitoyl-ACP (n-C16:0ACP) <=> acyl carrier protein + Palmitoyl-CoA (n-C16:0CoA)  (cytosol)
   Genes: BE06_RS05605

13. stearyl-ACP[acyl-carrier-protein] transferase, EC 2.3.1.180
   CoA + Octadecanoyl-ACP (n-C18:0ACP) <=> acyl carrier protein + Stearoyl-CoA (n-C18:0CoA)  (cytosol)
   Genes: BE06_RS05605

14. tetradecanoyl-ACP[acyl-carrier-protein] transferase, EC 2.3.1.180
   CoA + Myristoyl-ACP (n-C14:0ACP) <=> acyl carrier protein + Tetradecanoyl-CoA (n-C14:0CoA)  (cytosol)
   Genes: BE06_RS05605

15. myristoyl-1-acylglycerol-3-phosphate O-acyltransferase, EC 2.3.1.51
   1-tetradecanoyl-sn-glycerol 3-phosphate + Tetradecanoyl-CoA (n-C14:0CoA) => CoA + 1,2-ditetradecanoyl-sn-glycerol 3-phosphate  (cytosol)
   Genes: WP_000965712.1 or BE06_RS18265

16. CDP-diacylglycerol synthetase (n-C14:0), EC 2.7.7.41
   CTP + H+ + 1,2-ditetradecanoyl-sn-glycerol 3-phosphate => CDP-1,2-ditetradecanoylglycerol + Diphosphate  (cytosol)
   Genes: WP_000922446.1 or BE06_RS01480 or BE06_RS07340

17. CDP-Diacylglycerol pyrophostatase (n-C14:0), EC 3.6.1.26
   CDP-1,2-ditetradecanoylglycerol + H2O => CMP + 2 H+ + 1,2-ditetradecanoyl-sn-glycerol 3-phosphate  (cytosol)
   Genes: BE06_RS23260 or WP_000708998.1

18. Phosphatidylglycerol synthase (n-C14:0), EC 2.7.8.5
   CDP-1,2-ditetradecanoylglycerol + Glycerol 3-phosphate => CMP + H+ + Phosphatidylglycerophosphate (ditetradecanoyl, n-C14:0)  (cytosol)
   Genes: WP_001160187.1 or BE06_RS11660 or BE06_RS07335

19. phosphatidylglycerol phosphate phosphatase (n-C14:0), EC 3.1.3.27
   H2O + Phosphatidylglycerophosphate (ditetradecanoyl, n-C14:0) => Phosphatidylglycerol (ditetradecanoyl, n-C14:0) + phosphate  (cytosol)
   Genes: BE06_RS08930 or WP_000154044.1

20. myristoyl-cardiolipin synthase, EC 2.7.8.-
   2 Phosphatidylglycerol (ditetradecanoyl, n-C14:0) <=> cardiolipin (tetratetradecanoyl, n-C14:0) + Glycerol  (cytosol)
   Genes: BE06_RS06580 or BE06_RS03705

21. palmitoyl-cardiolipin synthase, EC 2.7.8.-
   2 Phosphatidylglycerol (dihexadecanoyl, n-C16:0) <=> cardiolipin (tetrahexadecanoyl, n-C16:0) + Glycerol  (cytosol)
   Genes: BE06_RS06580 or BE06_RS03705

22. stearoyl-cardiolipin synthase, EC 2.7.8.-
   2 Phosphatidylglycerol (dioctadecanoyl, n-C18:0) <=> cardiolipin (tetraoctadecanoyl, n-C18:0) + Glycerol  (cytosol)
   Genes: BE06_RS06580 or BE06_RS03705

23. anteisopentadecanoyl-cardiolipin synthase, EC 2.7.8.-
   2 Phosphatidylglycerol (12-methyl-tetradecanoyl, anteiso-C15) <=> cardiolipin (12-methyl-tetradecanoyl, anteiso-C15) + Glycerol  (cytosol)
   Genes: BE06_RS06580 or BE06_RS03705

24. anteisoheptadecanoyl-cardiolipin synthase, EC 2.7.8.-
   2 Phosphatidylglycerol (14-methyl-hexadecanoyl, anteiso-C17) <=> cardiolipin (14-methyl-hexadecanoyl, anteiso-C17) + Glycerol  (cytosol)
   Genes: BE06_RS06580 or BE06_RS03705

25. isotetradecanoyl-cardiolipin synthase, EC 2.7.8.-
   2 Phosphatidylglycerol (12-methyltridecanoyl, iso-C14) <=> cardiolipin (12-methyl-tridecanoyl, iso-C14) + Glycerol  (cytosol)
   Genes: BE06_RS06580 or BE06_RS03705

26. isopentadecanoyl-cardiolipin synthase, EC 2.7.8.-
   2 Phosphatidylglycerol (13-methyltetradecanoyl, iso-C15) <=> cardiolipin (13-methyl-tetradecanoyl, iso-C15) + Glycerol  (cytosol)
   Genes: BE06_RS06580 or BE06_RS03705

27. isohexadecanoyl-cardiolipin synthase, EC 2.7.8.-
   2 Phosphatidylglycerol (14-methylpentadecanoyl, iso-C16) <=> cardiolipin (14-methyl-pentadecanoyl, iso-C16) + Glycerol  (cytosol)
   Genes: BE06_RS06580 or BE06_RS03705

28. isoheptadecanoyl-cardiolipin synthase, EC 2.7.8.-
   2 Phosphatidylglycerol (15-methyl-hexadecanoyl, iso-C17) <=> cardiolipin (15-methyl-hexadecanoyl, iso-C17) + Glycerol  (cytosol)
   Genes: BE06_RS03705 or BE06_RS06580

29. Glycerol dehydrogenase, EC 1.1.1.6
   Glycerol + NAD+ => glycerone + H+ + NADH  (cytosol)
   Genes: (BE06_RS23445 or WP_000374004.1 or BE06_RS02405) or (BE06_RS23445 or WP_000374004.1 or BE06_RS02405)

30. Glycerol Kinase, EC 2.7.1.30
   ATP + Glycerol => ADP + Glycerol 3-phosphate + H+  (cytosol)
   Genes: WP_000136788.1 or BE06_RS23300

31. glycerol-3-phosphate acyltransferase (C12:0), EC 2.3.1.15
   Dodecanoyl-ACP (n-C12:0ACP) + Glycerol 3-phosphate => 1-acyl-sn-glycerol 3-phosphate(2-) + acyl carrier protein  (cytosol)
   Genes: (BE06_RS24015 or WP_001272796.1) or (BE06_RS05595 and BE06_RS18470)

32. 1-tetradecanoyl-sn-glycerol 3-phosphate O-acyltransferase (n-C12:0), EC 2.3.1.51
   1-acyl-sn-glycerol 3-phosphate(2-) + Dodecanoyl-ACP (n-C12:0ACP) => acyl carrier protein + 1,2-didodecanoyl-sn-glycerol 3-phosphate  (cytosol)
   Genes: BE06_RS18265 or WP_000965712.1

33. CDP-diacylglycerol synthetase (n-C12:0), EC 2.7.7.41
   CTP + H+ + 1,2-didodecanoyl-sn-glycerol 3-phosphate => CDP-1,2-didodecanoylglycerol + Diphosphate  (cytosol)
   Genes: WP_000922446.1 or BE06_RS07340 or BE06_RS01480

34. CDP-Diacylglycerol pyrophostatase (n-C12:0), EC 3.6.1.26
   CDP-1,2-didodecanoylglycerol + H2O => CMP + 2 H+ + 1,2-didodecanoyl-sn-glycerol 3-phosphate  (cytosol)
   Genes: WP_000708998.1 or BE06_RS23260

35. Phosphatidylglycerol synthase (n-C12:0), EC 2.7.8.5
   CDP-1,2-didodecanoylglycerol + Glycerol 3-phosphate => CMP + H+ + Phosphatidylglycerophosphate (didodecanoyl, n-C12:0)  (cytosol)
   Genes: BE06_RS07335 or BE06_RS11660 or WP_001160187.1

36. phosphatidylglycerol phosphate phosphatase (n-C14:0), EC 3.1.3.27
   H2O + Phosphatidylglycerophosphate (didodecanoyl, n-C12:0) => Phosphatidylglycerol (didodecanoyl, n-C12:0) + phosphate  (cytosol)
   Genes: BE06_RS08930 or WP_000154044.1

37. Phosphatidylserine syntase (n-C12:0), EC 2.7.8.8
   CDP-1,2-didodecanoylglycerol + L-serine => CMP + H+ + phosphatidylserine (didodecanoyl, n-C12:0)  (cytosol)
   Genes: BE06_RS15770

38. Phosphatidylserine decarboxylase (n-C12:0), EC 4.1.1.65
   H+ + phosphatidylserine (didodecanoyl, n-C12:0) => CO2 + phosphatidylethanolamine (didodecanoyl, n-C12:0)  (cytosol)
   Genes: BE06_RS24975

39. Lysophospholipase L1 (2-acylglycerophosphotidate, n-C12:0), EC 3.1.1.5
   1-acyl-sn-glycerol 3-phosphate(2-) + H2O => laurate + Glycerol 3-phosphate + H+  (cytosol)
   Genes: WP_000487654.1 or BE06_RS22750

40. glycerol-3-phosphate acyltransferase (C14:0), EC 2.3.1.15
   Glycerol 3-phosphate + Myristoyl-ACP (n-C14:0ACP) => 1-tetradecanoyl-sn-glycerol 3-phosphate + acyl carrier protein  (cytosol)
   Genes: (WP_001272796.1 or BE06_RS24015) or (BE06_RS18470 and BE06_RS05595)

41. 1-tetradecanoyl-sn-glycerol 3-phosphate O-acyltransferase (n-C14:0), EC 2.3.1.51
   1-tetradecanoyl-sn-glycerol 3-phosphate + Myristoyl-ACP (n-C14:0ACP) => acyl carrier protein + 1,2-ditetradecanoyl-sn-glycerol 3-phosphate  (cytosol)
   Genes: BE06_RS18265 or WP_000965712.1

42. Lysophospholipase L1 (2-acylglycerophosphotidate, n-C14:0), EC 3.1.1.5
   1-tetradecanoyl-sn-glycerol 3-phosphate + H2O => Glycerol 3-phosphate + H+ + tetradecanoate (n-C14:0)  (cytosol)
   Genes: BE06_RS22750 or WP_000487654.1

43. glycerol-3-phosphate acyltransferase (C14:1), EC 2.3.1.15
   Glycerol 3-phosphate + cis-tetradec-7-enoyl-[acyl-carrier protein] (n-C14:1) => 1-tetradec-7-enoyl-sn-glycerol 3-phosphate + acyl carrier protein  (cytosol)
   Genes: (BE06_RS24015 or WP_001272796.1) or (BE06_RS18470 and BE06_RS05595)

44. 1-tetradec-7-enoyl-sn-glycerol 3-phosphate O-acyltransferase (n-C14:1), EC 2.3.1.51
   1-tetradec-7-enoyl-sn-glycerol 3-phosphate + cis-tetradec-7-enoyl-[acyl-carrier protein] (n-C14:1) => acyl carrier protein + 1,2-ditetradec-7-enoyl-sn-glycerol 3-phosphate  (cytosol)
   Genes: BE06_RS18265 or WP_000965712.1

45. CDP-diacylglycerol synthetase (n-C14:1), EC 2.7.7.41
   CTP + H+ + 1,2-ditetradec-7-enoyl-sn-glycerol 3-phosphate => CDP-1,2-ditetradec-7-enoylglycerol + Diphosphate  (cytosol)
   Genes: WP_000922446.1 or BE06_RS01480 or BE06_RS07340

46. CDP-Diacylglycerol pyrophostatase (n-C14:1), EC 3.6.1.26
   CDP-1,2-ditetradec-7-enoylglycerol + H2O => CMP + 2 H+ + 1,2-ditetradec-7-enoyl-sn-glycerol 3-phosphate  (cytosol)
   Genes: BE06_RS23260 or WP_000708998.1

47. Phosphatidylglycerol synthase (n-C14:1), EC 2.7.8.5
   CDP-1,2-ditetradec-7-enoylglycerol + Glycerol 3-phosphate => CMP + H+ + Phosphatidylglycerophosphate (ditetradec-7-enoyl, n-C14:1)  (cytosol)
   Genes: WP_001160187.1 or BE06_RS11660 or BE06_RS07335

48. phosphatidylglycerol phosphate phosphatase (n-C14:1), EC 3.1.3.27
   H2O + Phosphatidylglycerophosphate (ditetradec-7-enoyl, n-C14:1) => Phosphatidylglycerol (ditetradec-7-enoyl, n-C14:1) + phosphate  (cytosol)
   Genes: WP_000154044.1 or BE06_RS08930

49. Phosphatidylserine syntase (n-C14:1), EC 2.7.8.8
   CDP-1,2-ditetradec-7-enoylglycerol + L-serine => CMP + H+ + phosphatidylserine (ditetradec-7-enoyl, n-C14:1)  (cytosol)
   Genes: BE06_RS15770

50. Phosphatidylserine decarboxylase (n-C14:1), EC 4.1.1.65
   H+ + phosphatidylserine (ditetradec-7-enoyl, n-C14:1) => CO2 + phosphatidylethanolamine (ditetradec-7-enoyl, n-C14:1)  (cytosol)
   Genes: BE06_RS24975

51. Lysophospholipase L1 (2-acylglycerophosphotidate, n-C14:1), EC 3.1.1.5
   1-tetradec-7-enoyl-sn-glycerol 3-phosphate + H2O => Glycerol 3-phosphate + H+ + tetradecenoate (n-C14:1)  (cytosol)
   Genes: WP_000487654.1 or BE06_RS22750

52. glycerol-3-phosphate acyltransferase (C16:0), EC 2.3.1.15
   Glycerol 3-phosphate + Palmitoyl-ACP (n-C16:0ACP) => 1-hexadecanoyl-sn-glycerol 3-phosphate + acyl carrier protein  (cytosol)
   Genes: (WP_001272796.1 or BE06_RS24015) or (BE06_RS18470 and BE06_RS05595)

53. palmitoyl-1-acylglycerol-3-phosphate O-acyltransferase, EC 2.3.1.51
   1-hexadecanoyl-sn-glycerol 3-phosphate + Palmitoyl-CoA (n-C16:0CoA) => CoA + 1,2-dihexadecanoyl-sn-glycerol 3-phosphate  (cytosol)
   Genes: WP_000965712.1 or BE06_RS18265

54. CDP-diacylglycerol synthetase (n-C16:0), EC 2.7.7.41
   CTP + H+ + 1,2-dihexadecanoyl-sn-glycerol 3-phosphate => CDP-1,2-dihexadecanoylglycerol + Diphosphate  (cytosol)
   Genes: BE06_RS07340 or BE06_RS01480 or WP_000922446.1

55. CDP-Diacylglycerol pyrophostatase (n-C16:0), EC 3.6.1.26
   CDP-1,2-dihexadecanoylglycerol + H2O => CMP + 2 H+ + 1,2-dihexadecanoyl-sn-glycerol 3-phosphate  (cytosol)
   Genes: WP_000708998.1 or BE06_RS23260

56. Phosphatidylglycerol synthase (n-C16:0), EC 2.7.8.5
   CDP-1,2-dihexadecanoylglycerol + Glycerol 3-phosphate => CMP + H+ + Phosphatidylglycerophosphate (dihexadecanoyl, n-C16:0)  (cytosol)
   Genes: WP_001160187.1 or BE06_RS11660 or BE06_RS07335

57. phosphatidylglycerol phosphate phosphatase (n-C16:0), EC 3.1.3.27
   H2O + Phosphatidylglycerophosphate (dihexadecanoyl, n-C16:0) => Phosphatidylglycerol (dihexadecanoyl, n-C16:0) + phosphate  (cytosol)
   Genes: WP_000154044.1 or BE06_RS08930

58. Phosphatidylserine syntase (n-C16:0), EC 2.7.8.8
   CDP-1,2-dihexadecanoylglycerol + L-serine => CMP + H+ + phosphatidylserine (dihexadecanoyl, n-C16:0)  (cytosol)
   Genes: BE06_RS15770

59. Phosphatidylserine decarboxylase (n-C16:0), EC 4.1.1.65
   H+ + phosphatidylserine (dihexadecanoyl, n-C16:0) => CO2 + phosphatidylethanolamine (dihexadecanoyl, n-C16:0)  (cytosol)
   Genes: BE06_RS24975

60. 1-hexadecanoyl-sn-glycerol 3-phosphate O-acyltransferase (n-C16:0), EC 2.3.1.51
   1-hexadecanoyl-sn-glycerol 3-phosphate + Palmitoyl-ACP (n-C16:0ACP) => acyl carrier protein + 1,2-dihexadecanoyl-sn-glycerol 3-phosphate  (cytosol)
   Genes: BE06_RS18265 or WP_000965712.1

61. Lysophospholipase L1 (2-acylglycerophosphotidate, n-C16:0), EC 3.1.1.5
   1-hexadecanoyl-sn-glycerol 3-phosphate + H2O => Glycerol 3-phosphate + H+ + Hexadecanoate (n-C16:0)  (cytosol)
   Genes: BE06_RS22750 or WP_000487654.1

62. glycerol-3-phosphate acyltransferase (C16:1), EC 2.3.1.15
   Glycerol 3-phosphate + cis-hexadec-9-enoyl-[acyl-carrier protein] (n-C16:1) => 1-hexadec-9-enoyl-sn-glycerol 3-phosphate + acyl carrier protein  (cytosol)
   Genes: (WP_001272796.1 or BE06_RS24015) or (BE06_RS05595 and BE06_RS18470)

63. 1-hexadec-7-enoyl-sn-glycerol 3-phosphate O-acyltransferase (n-C16:1), EC 2.3.1.51
   1-hexadec-9-enoyl-sn-glycerol 3-phosphate + cis-hexadec-9-enoyl-[acyl-carrier protein] (n-C16:1) => acyl carrier protein + 1,2-dihexadec-9-enoyl-sn-glycerol 3-phosphate  (cytosol)
   Genes: WP_000965712.1 or BE06_RS18265

64. CDP-diacylglycerol synthetase (n-C16:1), EC 2.7.7.41
   CTP + H+ + 1,2-dihexadec-9-enoyl-sn-glycerol 3-phosphate => CDP-1,2-dihexadec-9-enoylglycerol + Diphosphate  (cytosol)
   Genes: BE06_RS07340 or BE06_RS01480 or WP_000922446.1

65. CDP-Diacylglycerol pyrophostatase (n-C16:1), EC 3.6.1.26
   CDP-1,2-dihexadec-9-enoylglycerol + H2O => CMP + 2 H+ + 1,2-dihexadec-9-enoyl-sn-glycerol 3-phosphate  (cytosol)
   Genes: WP_000708998.1 or BE06_RS23260

66. Phosphatidylglycerol synthase (n-C16:1), EC 2.7.8.5
   CDP-1,2-dihexadec-9-enoylglycerol + Glycerol 3-phosphate => CMP + H+ + Phosphatidylglycerophosphate (dihexadec-9-enoyl, n-C16:1)  (cytosol)
   Genes: BE06_RS07335 or BE06_RS11660 or WP_001160187.1

67. phosphatidylglycerol phosphate phosphatase (n-C16:1), EC 3.1.3.27
   H2O + Phosphatidylglycerophosphate (dihexadec-9-enoyl, n-C16:1) => Phosphatidylglycerol (dihexadec-9-enoyl, n-C16:1) + phosphate  (cytosol)
   Genes: BE06_RS08930 or WP_000154044.1

68. Phosphatidylserine syntase (n-C16:1), EC 2.7.8.8
   CDP-1,2-dihexadec-9-enoylglycerol + L-serine => CMP + H+ + phosphatidylserine (dihexadec-9-enoyl, n-C16:1)  (cytosol)
   Genes: BE06_RS15770

69. Phosphatidylserine decarboxylase (n-C16:1), EC 4.1.1.65
   H+ + phosphatidylserine (dihexadec-9-enoyl, n-C16:1) => CO2 + phosphatidylethanolamine (dihexadec-9enoyl, n-C16:1)  (cytosol)
   Genes: BE06_RS24975

70. Lysophospholipase L1 (2-acylglycerophosphotidate, n-C16:1), EC 3.1.1.5
   1-hexadec-9-enoyl-sn-glycerol 3-phosphate + H2O => Glycerol 3-phosphate + H+ + Hexadecenoate (n-C16:1)  (cytosol)
   Genes: BE06_RS22750 or WP_000487654.1

71. glycerol-3-phosphate acyltransferase (C18:0), EC 2.3.1.15
   Glycerol 3-phosphate + Octadecanoyl-ACP (n-C18:0ACP) => 1-octadecanoyl-sn-glycerol 3-phosphate + acyl carrier protein  (cytosol)
   Genes: (BE06_RS24015 or WP_001272796.1) or (BE06_RS05595 and BE06_RS18470)

72. stearoyl-1-acylglycerol-3-phosphate O-acyltransferase, EC 2.3.1.51
   1-octadecanoyl-sn-glycerol 3-phosphate + Stearoyl-CoA (n-C18:0CoA) => CoA + 1,2-dioctadecanoyl-sn-glycerol 3-phosphate  (cytosol)
   Genes: BE06_RS18265 or WP_000965712.1

73. CDP-diacylglycerol synthetase (n-C18:0), EC 2.7.7.41
   CTP + H+ + 1,2-dioctadecanoyl-sn-glycerol 3-phosphate => CDP-1,2-dioctadecanoylglycerol + Diphosphate  (cytosol)
   Genes: BE06_RS07340 or BE06_RS01480 or WP_000922446.1

74. CDP-Diacylglycerol pyrophostatase (n-C18:0), EC 3.6.1.26
   CDP-1,2-dioctadecanoylglycerol + H2O => CMP + 2 H+ + 1,2-dioctadecanoyl-sn-glycerol 3-phosphate  (cytosol)
   Genes: WP_000708998.1 or BE06_RS23260

75. Phosphatidylglycerol synthase (n-C18:0), EC 2.7.8.5
   CDP-1,2-dioctadecanoylglycerol + Glycerol 3-phosphate => CMP + H+ + Phosphatidylglycerophosphate (dioctadecanoyl, n-C18:0)  (cytosol)
   Genes: WP_001160187.1 or BE06_RS11660 or BE06_RS07335

76. phosphatidylglycerol phosphate phosphatase (n-C18:0), EC 3.1.3.27
   H2O + Phosphatidylglycerophosphate (dioctadecanoyl, n-C18:0) => Phosphatidylglycerol (dioctadecanoyl, n-C18:0) + phosphate  (cytosol)
   Genes: WP_000154044.1 or BE06_RS08930

77. Phosphatidylserine syntase (n-C18:0), EC 2.7.8.8
   CDP-1,2-dioctadecanoylglycerol + L-serine => CMP + H+ + phosphatidylserine (dioctadecanoyl, n-C18:0)  (cytosol)
   Genes: BE06_RS15770

78. Phosphatidylserine decarboxylase (n-C18:0), EC 4.1.1.65
   H+ + phosphatidylserine (dioctadecanoyl, n-C18:0) => CO2 + phosphatidylethanolamine (dioctadecanoyl, n-C18:0)  (cytosol)
   Genes: BE06_RS24975

79. 1-octadecanoyl-sn-glycerol 3-phosphate O-acyltransferase (n-C18:0), EC 2.3.1.51
   1-octadecanoyl-sn-glycerol 3-phosphate + Octadecanoyl-ACP (n-C18:0ACP) => acyl carrier protein + 1,2-dioctadecanoyl-sn-glycerol 3-phosphate  (cytosol)
   Genes: BE06_RS18265 or WP_000965712.1

80. Lysophospholipase L1 (2-acylglycerophosphotidate, n-C18:0), EC 3.1.1.5
   1-octadecanoyl-sn-glycerol 3-phosphate + H2O => Glycerol 3-phosphate + H+ + octadecanoate (n-C18:0)  (cytosol)
   Genes: WP_000487654.1 or BE06_RS22750

81. glycerol-3-phosphate acyltransferase (C18:1), EC 2.3.1.15
   Glycerol 3-phosphate + cis-octadec-11-enoyl-[acyl-carrier protein] (n-C18:1) => 1-octadec-11-enoyl-sn-glycerol 3-phosphate + acyl carrier protein  (cytosol)
   Genes: (WP_001272796.1 or BE06_RS24015) or (BE06_RS18470 and BE06_RS05595)

82. 1-octadec-7-enoyl-sn-glycerol 3-phosphate O-acyltransferase (n-C18:1), EC 2.3.1.51
   1-octadec-11-enoyl-sn-glycerol 3-phosphate + cis-octadec-11-enoyl-[acyl-carrier protein] (n-C18:1) => acyl carrier protein + 1,2-dioctadec-11-enoyl-sn-glycerol 3-phosphate  (cytosol)
   Genes: WP_000965712.1 or BE06_RS18265

83. CDP-diacylglycerol synthetase (n-C18:1), EC 2.7.7.41
   CTP + H+ + 1,2-dioctadec-11-enoyl-sn-glycerol 3-phosphate => CDP-1,2-dioctadec-11-enoylglycerol + Diphosphate  (cytosol)
   Genes: WP_000922446.1 or BE06_RS07340 or BE06_RS01480

84. CDP-Diacylglycerol pyrophostatase (n-C18:1), EC 3.6.1.26
   CDP-1,2-dioctadec-11-enoylglycerol + H2O => CMP + 2 H+ + 1,2-dioctadec-11-enoyl-sn-glycerol 3-phosphate  (cytosol)
   Genes: BE06_RS23260 or WP_000708998.1

85. Phosphatidylglycerol synthase (n-C18:1), EC 2.7.8.5
   CDP-1,2-dioctadec-11-enoylglycerol + Glycerol 3-phosphate => CMP + H+ + Phosphatidylglycerophosphate (dioctadec-11-enoyl, n-C18:1)  (cytosol)
   Genes: WP_001160187.1 or BE06_RS11660 or BE06_RS07335

86. phosphatidylglycerol phosphate phosphatase (n-C18:1), EC 3.1.3.27
   H2O + Phosphatidylglycerophosphate (dioctadec-11-enoyl, n-C18:1) => Phosphatidylglycerol (dioctadec-11-enoyl, n-C18:1) + phosphate  (cytosol)
   Genes: WP_000154044.1 or BE06_RS08930

87. Phosphatidylserine syntase (n-C18:1), EC 2.7.8.8
   CDP-1,2-dioctadec-11-enoylglycerol + L-serine => CMP + H+ + phosphatidylserine (dioctadec-11-enoyl, n-C18:1)  (cytosol)
   Genes: BE06_RS15770

88. Phosphatidylserine decarboxylase (n-C18:1), EC 4.1.1.65
   H+ + phosphatidylserine (dioctadec-11-enoyl, n-C18:1) => CO2 + phosphatidylethanolamine (dioctadec-11-enoyl, n-C18:1)  (cytosol)
   Genes: BE06_RS24975

89. Lysophospholipase L1 (2-acylglycerophosphotidate, n-C18:1), EC 3.1.1.5
   1-octadec-11-enoyl-sn-glycerol 3-phosphate + H2O => Glycerol 3-phosphate + H+ + octadecenoate (n-C18:1)  (cytosol)
   Genes: BE06_RS22750 or WP_000487654.1

90. anteisopentadecanoyl-glycerol-3-phosphate O-acyltransferase, EC 2.3.1.15
   fa4coa,Anteiso-C15:0 CoA Anteisopentadecanoyl-CoA + Glycerol 3-phosphate + H+ => 1-anteisopentadecanoyl-sn-glycerol 3-phosphate (12-methyl-tetradecanoyl, anteiso-C15) + CoA  (cytosol)
   Genes: (WP_001272796.1 or BE06_RS24015) or (BE06_RS05595 and BE06_RS18470)

91. anteisopentadecanoyl-1-acylglycerol-3-phosphate O-acyltransferase, EC 2.3.1.51
   1-anteisopentadecanoyl-sn-glycerol 3-phosphate (12-methyl-tetradecanoyl, anteiso-C15) + fa4coa,Anteiso-C15:0 CoA Anteisopentadecanoyl-CoA => CoA + H+ + 1,2-dianteisopentadecanoyl-sn-glycerol 3-phosphate (12-methyl-tetradecanoyl, anteiso-C15)  (cytosol)
   Genes: BE06_RS18265 or WP_000965712.1

92. anteisopentadecanoyl-phosphatidate cytidylyltransferase, EC 2.7.7.41
   CTP + H+ + 1,2-dianteisopentadecanoyl-sn-glycerol 3-phosphate (12-methyl-tetradecanoyl, anteiso-C15) => CDP-1,2-dianteisopentadecanoylglycerol (12-methyl-tetradecanoyl, anteiso-C15) + Diphosphate  (cytosol)
   Genes: BE06_RS07340 or BE06_RS01480 or WP_000922446.1

93. anteisopentadecanoyl-CDPdiacylglycerolsn-glycerol-3-phosphate 3-phosphatidyltransferase, EC 2.7.8.5
   CDP-1,2-dianteisopentadecanoylglycerol (12-methyl-tetradecanoyl, anteiso-C15) + Glycerol 3-phosphate => CMP + H+ + Phosphatidylglycerophosphate (12-methyl-tetradecanoyl, anteiso-C15)  (cytosol)
   Genes: BE06_RS07335 or BE06_RS11660 or WP_001160187.1

94. anteisopentadecanoyl-Phosphatidylglycerophosphate phosphohydrolase, EC 3.1.3.27
   H2O + Phosphatidylglycerophosphate (12-methyl-tetradecanoyl, anteiso-C15) => Phosphatidylglycerol (12-methyl-tetradecanoyl, anteiso-C15) + phosphate  (cytosol)
   Genes: BE06_RS08930 or WP_000154044.1

95. anteisopentadecanoyl-CDPdiacylglycerol-serine O-phosphatidyltransferase, EC 2.7.8.8
   CDP-1,2-dianteisopentadecanoylglycerol (12-methyl-tetradecanoyl, anteiso-C15) + L-serine => CMP + H+ + Phosphatidylserine (12-methyl-tetradecanoyl, anteiso-C15)  (cytosol)
   Genes: BE06_RS15770

96. anteisopentadecanoyl-phosphatidylserine decarboxylase, EC 4.1.1.65
   H+ + Phosphatidylserine (12-methyl-tetradecanoyl, anteiso-C15) => CO2 + Phosphatidylethanolamine (12-methyl-tetradecanoyl, anteiso-C15)  (cytosol)
   Genes: BE06_RS24975

97. anteisoheptadecanoyl-glycerol-3-phosphate O-acyltransferase, EC 2.3.1.15
   fa12coa,Anteiso-C17:0 CoA Anteisoheptadecanoyl-CoA + Glycerol 3-phosphate => 1-anteisoheptadecanoyl-sn-glycerol 3-phosphate (14-methyl-hexadecanoyl, anteiso-C17) + CoA  (cytosol)
   Genes: (WP_001272796.1 or BE06_RS24015) or (BE06_RS18470 and BE06_RS05595)

98. anteisoheptadecanoyl-1-acylglycerol-3-phosphate O-acyltransferase, EC 2.3.1.51
   1-anteisoheptadecanoyl-sn-glycerol 3-phosphate (14-methyl-hexadecanoyl, anteiso-C17) + fa12coa,Anteiso-C17:0 CoA Anteisoheptadecanoyl-CoA => CoA + 1,2-dianteisoheptadecanoyl-sn-glycerol 3-phosphate (14-methyl-hexadecanoyl, anteiso-C17)  (cytosol)
   Genes: WP_000965712.1 or BE06_RS18265

99. anteisoheptadecanoyl-phosphatidate cytidylyltransferase, EC 2.7.7.41
   CTP + H+ + 1,2-dianteisoheptadecanoyl-sn-glycerol 3-phosphate (14-methyl-hexadecanoyl, anteiso-C17) => CDP-1,2-dianteisoheptadecanoylglycerol (14-methyl-hexadecanoyl, anteiso-C17) + Diphosphate  (cytosol)
   Genes: BE06_RS01480 or BE06_RS07340 or WP_000922446.1

100. anteisoheptadecanoyl-CDPdiacylglycerolsn-glycerol-3-phosphate 3-phosphatidyltransferase, EC 2.7.8.5
   CDP-1,2-dianteisoheptadecanoylglycerol (14-methyl-hexadecanoyl, anteiso-C17) + Glycerol 3-phosphate => CMP + H+ + Phosphatidylglycerophosphate (14-methyl-hexadecanoyl, anteiso-C17)  (cytosol)
   Genes: WP_001160187.1 or BE06_RS07335 or BE06_RS11660

101. anteisoheptadecanoyl-Phosphatidylglycerophosphate phosphohydrolase, EC 3.1.3.27
   H2O + Phosphatidylglycerophosphate (14-methyl-hexadecanoyl, anteiso-C17) => Phosphatidylglycerol (14-methyl-hexadecanoyl, anteiso-C17) + phosphate  (cytosol)
   Genes: BE06_RS08930 or WP_000154044.1

102. anteisoheptadecanoyl-CDPdiacylglycerol-serine O-phosphatidyltransferase, EC 2.7.8.8
   CDP-1,2-dianteisoheptadecanoylglycerol (14-methyl-hexadecanoyl, anteiso-C17) + L-serine => CMP + H+ + Phosphatidylserine (14-methyl-hexadecanoyl, anteiso-C17)  (cytosol)
   Genes: BE06_RS15770

103. anteisoheptadecanoyl-phosphatidylserine decarboxylase, EC 4.1.1.65
   H+ + Phosphatidylserine (14-methyl-hexadecanoyl, anteiso-C17) => CO2 + Phosphatidylethanolamine (14-methyl-hexadecanoyl, anteiso-C17)  (cytosol)
   Genes: BE06_RS24975